bin56.mdl (vicru93/Community-scale-metabolic-modelling-in-AD): Glycerolipid metabolism
Organism: an organism or community that the file does not name
3 reactions and 5 genes.
The model file names no subsystems; reactions are grouped by the subsystem or pathway that their identifiers have in BiGG, VMH, KEGG or MetaCyc, so a group may be only a fragment of its pathway.

1. ATP:glycerol 3-phosphotransferase, EC 2.7.1.30
   ATP + Glycerol -> ADP + H+ + Glycerol-3-phosphate  (cytosol)
   Genes: bin56.fa_assembly.RAST.CDS.56 and bin56.fa_assembly.RAST.CDS.56_mRNA

2. Glycerol:NAD+ oxidoreductase, EC 1.1.1.-, 1.1.1.72, 1.1.1.1, 1.1.1.21
   NAD + Glycerol <-> NADH + H+ + D-Glyceraldehyde  (cytosol)
   Genes: bin56.fa_assembly.RAST.CDS.2798

3. D-Glyceraldehyde:NAD+ oxidoreductase, EC 1.2.1.3
   H2O + NAD + D-Glyceraldehyde -> NADH + 2 H+ + Glycerate  (cytosol)
   Genes: bin56.fa_assembly.RAST.CDS.340_mRNA and bin56.fa_assembly.RAST.CDS.340

Genes: bin56.fa_assembly.RAST.CDS.56, bin56.fa_assembly.RAST.CDS.56_mRNA, bin56.fa_assembly.RAST.CDS.2798, bin56.fa_assembly.RAST.CDS.340_mRNA, bin56.fa_assembly.RAST.CDS.340